Transport, Outer Membrane in Mycoplasmoides genitalium G37
Subsystem of mgen (cdanielmachado/carveme), a genome-scale metabolic model of Mycoplasmoides genitalium G37. It holds 7 reactions.
The model file names no subsystems; reactions are grouped by the subsystem or pathway that their identifiers have in BiGG, VMH, KEGG or MetaCyc, so a group may be only a fragment of its pathway.

- N-Acetylneuraminate [extracellular space] <-> N-Acetylneuraminate [periplasm]. N-acetylneuraminate transport via diffusion (extracellular to periplasm), no gene assigned.
- L alaninyltryptophan [extracellular space] <-> L alaninyltryptophan [periplasm]. L Alaninyltryptophan transport via diffusion  extracellular to periplasm, no gene assigned.
- Cellulose (n=4 repeating units) [periplasm] -> Cellulose (n=4 repeating units) [extracellular space]. Cellulose export system, no gene assigned.
- Choline sulfate [extracellular space] <-> Choline sulfate [periplasm]. CHOLS LPAREN ex RPAREN, no gene assigned.
- Leucylleucine [extracellular space] <-> Leucylleucine [periplasm]. Leucylleucine transport via diffusion  extracellular to periplasm, no gene assigned.
- 5-Methylcytosine [extracellular space] <-> 5-Methylcytosine [periplasm]. Cytosine transport in via diffusion, no gene assigned.
- Tetradecanoate (n-C14:0) [extracellular space] -> Tetradecanoate (n-C14:0) [periplasm]. Tetradecanoate transport via facilitated irreversible diffusion (extracellular to periplasm), no gene assigned.